One subsystem of Tepidimicrobiaceae_MAG_07_testmultiplegenomes (TheMEMOLab/SalmonMicrobialGenomeAtlas_SMGA), a genome-scale metabolic model of an organism or community that the file does not name: 9 reactions and 8 genes.
The model file names no subsystems; reactions are grouped by the subsystem or pathway that their identifiers have in BiGG, VMH, KEGG or MetaCyc, so a group may be only a fragment of its pathway.

reaction | equation | compartment | EC | gene rule | PMID
Phosphoenolpyruvate D erythrose 4 phosphate C 1 carboxyvinyltransferase phosphate hydrolysing 2 carboxy 2 oxoethyl forming | H2O + Phosphoenolpyruvate + D-Erythrose 4-phosphate => Phosphate + 2-Dehydro-3-deoxy-D-arabino-heptonate 7-phosphate | cytosol | 2.5.1.54, 4.1.2.15 | Tepidimicrobiaceae_MAG_07__testmultiplegenomes.RAST.CDS.2869 | -
2 Dehydro 3 deoxy D arabino heptonate 7 phosphate phosphate lyase cyclyzing | 2-Dehydro-3-deoxy-D-arabino-heptonate 7-phosphate => Phosphate + 3-Dehydroquinate | cytosol | 4.2.3.4 | Tepidimicrobiaceae_MAG_07__testmultiplegenomes.RAST.CDS.2245 | -
3 Dehydroquinate hydro lyase | 3-Dehydroquinate => H2O + 3-Dehydroshikimate | cytosol | 4.2.1.10 | Tepidimicrobiaceae_MAG_07__testmultiplegenomes.RAST.CDS.1829 | -
Shikimate NADP plus 3 oxidoreductase | Nicotinamide adenine dinucleotide phosphate + Shikimate <=> H+ + Nicotinamide adenine dinucleotide phosphate - reduced + 3-Dehydroshikimate | cytosol | 1.1.1.25, 1.1.1.282 | Tepidimicrobiaceae_MAG_07__testmultiplegenomes.RAST.CDS.2479 | -
ATP shikimate 3 phosphotransferase | ATP + Shikimate => H+ + ADP + Shikimate 5-phosphate | cytosol | 2.7.1.71 | Tepidimicrobiaceae_MAG_07__testmultiplegenomes.RAST.CDS.1830 | -
Phosphoenolpyruvate 3 phosphoshikimate 5 O 1 carboxyvinyl transferase | Phosphoenolpyruvate + Shikimate 5-phosphate <=> Phosphate + 5-O-(1-Carboxyvinyl)-3-phosphoshikimate | cytosol | 2.5.1.19 | Tepidimicrobiaceae_MAG_07__testmultiplegenomes.RAST.CDS.2246 | -
5 O 1 Carboxyvinyl 3 phosphoshikimate phosphate lyase chorismate forming | 5-O-(1-Carboxyvinyl)-3-phosphoshikimate => Phosphate + Chorismate | cytosol | 4.2.3.5 | Tepidimicrobiaceae_MAG_07__testmultiplegenomes.RAST.CDS.2244 | -
Chorismate pyruvatemutase | Chorismate => Prephenate | cytosol | 5.4.99.5 | Tepidimicrobiaceae_MAG_07__testmultiplegenomes.RAST.CDS.3398 | -
Prephenate NAD plus oxidoreductasedecarboxylating | Nicotinamide adenine dinucleotide + Prephenate => Nicotinamide adenine dinucleotide - reduced + CO2 + 3-(4-Hydroxyphenyl)pyruvate | cytosol | 1.3.1.12 | Tepidimicrobiaceae_MAG_07__testmultiplegenomes.RAST.CDS.2246 | -

Subsystem: Phenylalanine, tyrosine and tryptophan biosynthesis